# Metabolic pathways - Candidatus Methylomirabilis oxygeniifera (part 5 of 6)
KEGG pathway mox01100
Organism: Candidatus Methylomirabilis oxygeniifera (Prokaryotes > Bacteria > Bacteria incertae sedis > Methylomirabilis)
The steps and any description are KEGG's general ones. This genome's genes are matched to them by orthology.

Further reactions
  (2R)-3-Sulfolactate <=> 3-Sulfopyruvate. (2R)-3-Sulfolactate + NAD+ <=> 3-Sulfopyruvate + NADH + H+ (R07136, EC 1.1.1.37). Catalysed by malate dehydrogenase: mdh.
  D-Glyceraldehyde <=> D-Glycerate. D-Glyceraldehyde + H2O + Oxidized ferredoxin <=> D-Glycerate + H+ + Reduced ferredoxin (R08571, EC 1.2.7.5). Catalysed by aldehyde:ferredoxin oxidoreductase: aor (DAMO_2797).
  L-Tyrosine <=> 3-(4-Hydroxyphenyl)pyruvate. L-Tyrosine + 2-Oxoglutarate <=> 3-(4-Hydroxyphenyl)pyruvate + L-Glutamate (R00734, EC 2.6.1.1, 2.6.1.9). Catalysed by aspartate aminotransferase: aatA; histidinol-phosphate aminotransferase: hisC.
  Homogentisate <=> 4-Maleylacetoacetate. Homogentisate + Oxygen <=> 4-Maleylacetoacetate (R02519, EC 1.13.11.5). Catalysed by homogentisate 1,2-dioxygenase: DAMO_0145.
  Propanoyl-CoA <=> Propenoyl-CoA. Electron-transferring flavoprotein + Propanoyl-CoA <=> Reduced electron-transferring flavoprotein + Propenoyl-CoA (R04432, EC 1.3.8.1). Catalysed by butyryl-CoA dehydrogenase: ivd.
  Palmitoyl-CoA <=> 3-Dehydrosphinganine. Palmitoyl-CoA + L-Serine <=> 3-Dehydrosphinganine + CoA + CO2 (R01281, EC 2.3.1.50). Catalysed by serine palmitoyltransferase: DAMO_3069.
  3-Aminopropanal <=> beta-Alanine. 3-Aminopropanal + NAD+ + H2O <=> beta-Alanine + NADH + H+ (R00904, EC 1.2.1.3). Catalysed by aldehyde dehydrogenase (NAD+): ycbD.
  8-Amino-7-(carboxyamino)nonanoate <=> Dethiobiotin. 8-Amino-7-(carboxyamino)nonanoate + ATP <=> Dethiobiotin + ADP + Orthophosphate (R12934, EC 6.3.3.3). Catalysed by dethiobiotin synthetase: bioD.
  L-Histidine <=> Hercynine. L-Histidine + 3 S-Adenosyl-L-methionine + H+ <=> Hercynine + 3 S-Adenosyl-L-homocysteine (R01169, EC 2.1.1.44). Catalysed by L-histidine Nalpha-methyltransferase: DAMO_2003.
  UDP-N-acetyl-alpha-D-glucosamine <=> UDP-N-acetyl-2-amino-2-deoxy-D-glucuronate. UDP-N-acetyl-alpha-D-glucosamine + 2 NAD+ + H2O <=> UDP-N-acetyl-2-amino-2-deoxy-D-glucuronate + 2 NADH + 2 H+ (R00421, EC 1.1.1.136). Catalysed by UDP-N-acetyl-D-glucosamine dehydrogenase: DAMO_0218.
  S-Adenosyl-L-homocysteine <=> L-Homocysteine. S-Adenosyl-L-homocysteine + H2O <=> Adenosine + L-Homocysteine (R00192, EC 3.13.2.1). Catalysed by adenosylhomocysteinase: ahcY (DAMO_0287).
  1D-myo-Inositol 3-phosphate <=> myo-Inositol. 1D-myo-Inositol 3-phosphate + H2O <=> myo-Inositol + Orthophosphate (R01187, EC 3.1.3.25). Catalysed by myo-inositol-1(or 4)-monophosphatase: suhB (DAMO_0010).
  L-Arginine <=> Agmatine. L-Arginine <=> Agmatine + CO2 (R00566, EC 4.1.1.19). Catalysed by arginine decarboxylase: speA (DAMO_0054).
  N4-Acetylaminobutanal <=> 4-Acetamidobutanoate. N4-Acetylaminobutanal + NAD+ + H2O <=> 4-Acetamidobutanoate + NADH + H+ (R05050, EC 1.2.1.3). Catalysed by aldehyde dehydrogenase (NAD+): ycbD.
  2-Oxo-2,3-dihydrofuran-5-acetate <=> 3-Oxoadipate. 2-Oxo-2,3-dihydrofuran-5-acetate + H2O <=> 3-Oxoadipate (R02991, EC 3.1.1.24). Catalysed by 3-oxoadipate enol-lactonase: DAMO_0872.
  1-Acyl-sn-glycerol 3-phosphate <=> Phosphatidate. Phosphatidate + CoA <=> 1-Acyl-sn-glycerol 3-phosphate + Acyl-CoA (R02241, EC 2.3.1.51). Catalysed by 1-acyl-sn-glycerol-3-phosphate acyltransferase: DAMO_1369.
  dTDP-4-oxo-6-deoxy-D-glucose <=> dTDP-4-amino-4,6-dideoxy-D-glucose. dTDP-4-amino-4,6-dideoxy-D-glucose + 2-Oxoglutarate <=> dTDP-4-oxo-6-deoxy-D-glucose + L-Glutamate (R02773, EC 2.6.1.33). Catalysed by dTDP-4-amino-4,6-dideoxy-D-glucose transaminase: DAMO_2610.
  2,5-Dioxopentanoate <=> 2-Oxoglutarate. 2,5-Dioxopentanoate + NADP+ + H2O <=> 2-Oxoglutarate + NADPH + H+ (R00264, EC 1.2.1.3). Catalysed by aldehyde dehydrogenase (NAD+): ycbD.
  (S)-1-Pyrroline-5-carboxylate <=> L-Proline. L-Proline + NAD+ <=> (S)-1-Pyrroline-5-carboxylate + NADH + H+ (R01248, EC 1.5.1.2). Catalysed by pyrroline-5-carboxylate reductase: proC.
  3-Phospho-D-glycerate <=> 3-Phosphonooxypyruvate. 3-Phospho-D-glycerate + NAD+ <=> 3-Phosphonooxypyruvate + NADH + H+ (R01513, EC 1.1.1.95). Catalysed by D-3-phosphoglycerate dehydrogenase / 2-oxoglutarate reductase: serA (DAMO_3100).
  Prephenate <=> Phenylpyruvate. Prephenate <=> Phenylpyruvate + H2O + CO2 (R01373, EC 4.2.1.51). Catalysed by chorismate mutase / prephenate dehydratase: pheA.
  Phenylpyruvate <=> L-Phenylalanine. L-Phenylalanine + 2-Oxoglutarate <=> Phenylpyruvate + L-Glutamate (R00694, EC 2.6.1.1, 2.6.1.9). Catalysed by aspartate aminotransferase: aatA; histidinol-phosphate aminotransferase: hisC.
  Prephenate <=> 3-(4-Hydroxyphenyl)pyruvate. Prephenate + NAD+ <=> 3-(4-Hydroxyphenyl)pyruvate + CO2 + NADH + H+ (R01728, EC 1.3.1.12). Catalysed by cyclohexadieny/prephenate dehydrogenase: tyrC.
  4-Aminobutanoate <=> Succinate semialdehyde. 4-Aminobutanoate + 2-Oxoglutarate <=> Succinate semialdehyde + L-Glutamate (R01648, EC 2.6.1.19). Catalysed by 4-aminobutyrate aminotransferase / (S)-3-amino-2-methylpropionate transaminase / 5-aminovalerate transaminase: DAMO_0466.
  L-Arogenate <=> L-Phenylalanine. L-Arogenate <=> L-Phenylalanine + H2O + CO2 (R00691, EC 4.2.1.51). Catalysed by chorismate mutase / prephenate dehydratase: pheA.
  Nitrite <=> Ammonia. Ammonia + 3 NADP+ + 2 H2O <=> Nitrite + 3 NADPH + 3 H+ (R00789, EC 1.7.1.4). Catalysed by nitrite reductase [NAD(P)H] small subunit: DAMO_0864; nitrite reductase [NAD(P)H] large subunit: DAMO_0865.
  Hexadecanoic acid <=> Palmitoyl-CoA. ATP + Hexadecanoic acid + CoA <=> AMP + Palmitoyl-CoA + Diphosphate (R01280, EC 6.2.1.3). Catalysed by long-chain-fatty-acid---CoA ligase: lcfA (DAMO_2604).
  Ubiquinone + NADH + H+ => Ubiquinol + NAD+. Ubiquinone + NADH + H+ + 4 H+ <=> Ubiquinol + NAD+ + 4 H+ (R11945, EC 7.1.1.2). Catalysed by NADH-quinone oxidoreductase subunit A: nuoA (DAMO_2700); NADH-quinone oxidoreductase subunit B: nqo (DAMO_1605), NAD (DAMO_1614); NADH-quinone oxidoreductase subunit C: DAMO_2699; NADH-quinone oxidoreductase subunit D: nuoD (DAMO_2698), nuoD (DAMO_2710); NADH-quinone oxidoreductase subunit E: nuoE (DAMO_2697); NADH-quinone oxidoreductase subunit F: nuoF (DAMO_2696); NADH-quinone oxidoreductase subunit G: DAMO_1616; NADH-quinone oxidoreductase subunit H: nuoH (DAMO_2695), DAMO_2709; NADH-quinone oxidoreductase subunit I: nuoI (DAMO_1604), DAMO_1613; NADH-quinone oxidoreductase subunit J: nuoJ (DAMO_2694); NADH-quinone oxidoreductase subunit K: nuoK (DAMO_2693); NADH-quinone oxidoreductase subunit L: nuoL (DAMO_2692), nuoL (DAMO_2706); NADH-quinone oxidoreductase subunit M: nuoM (DAMO_2691), nuoM (DAMO_2705); NADH-quinone oxidoreductase subunit N: nuoN (DAMO_2690), nuoN (DAMO_2704); NAD(P)H-quinone oxidoreductase subunit 4L: nuoK (DAMO_2707); bidirectional [NiFe] hydrogenase diaphorase subunit: Putative NADH dehydrogenase (DAMO_1137).
  D-Ribose 5-phosphate <=> 5-Phospho-alpha-D-ribose 1-diphosphate. ATP + D-Ribose 5-phosphate <=> AMP + 5-Phospho-alpha-D-ribose 1-diphosphate (R01049, EC 2.7.6.1). Catalysed by ribose-phosphate pyrophosphokinase: prs (DAMO_0507).
  Thiosulfate <=> Sulfate. Thiosulfate + 5 H2O + 8 Ferricytochrome c <=> 2 Sulfate + 8 Ferrocytochrome c + 10 H+ (R10151). Catalysed by sulfur-oxidizing protein SoxY: DAMO_1665.
  Plastoquinol + Oxidized plastocyanin => Plastoquinone + Reduced plastocyanin. Plastoquinol + 2 Oxidized plastocyanin + 2 H+ <=> Plastoquinone + 2 Reduced plastocyanin + 4 H+ (R03817, EC 7.1.1.6). Catalysed by cytochrome b6-f complex iron-sulfur subunit: DAMO_0767, DAMO_0820, petC (DAMO_1672).
  2-Oxoadipate <=> Glutaryl-CoA. 2-Oxoadipate + CoA + NAD+ <=> Glutaryl-CoA + CO2 + NADH + H+ (R01933, EC 1.2.1.-). Catalysed by dihydrolipoyl dehydrogenase: lpD.
  Malonyl-[acyl-carrier protein] + Hexadecanoyl-[acp] <=> 3-Oxostearoyl-[acp]. Hexadecanoyl-[acp] + Malonyl-[acyl-carrier protein] <=> 3-Oxostearoyl-[acp] + Acyl-carrier protein + CO2 (R07762, EC 2.3.1.179). Catalysed by 3-oxoacyl-[acyl-carrier-protein] synthase II: fabF.
  3-Oxostearoyl-[acp] <=> (3R)-3-Hydroxyoctadecanoyl-[acyl-carrier protein]. 3-Oxostearoyl-[acp] + NADPH + H+ <=> (3R)-3-Hydroxyoctadecanoyl-[acyl-carrier protein] + NADP+ (R07763, EC 1.1.1.100). Catalysed by 3-oxoacyl-[acyl-carrier protein] reductase: fabG, DAMO_0934.
  (3R)-3-Hydroxyoctadecanoyl-[acyl-carrier protein] <=> (2E)-Octadecenoyl-[acp]. (3R)-3-Hydroxyoctadecanoyl-[acyl-carrier protein] <=> (2E)-Octadecenoyl-[acp] + H2O (R07764, EC 2.3.1.-, 4.2.1.-). Catalysed by 3-hydroxyacyl-[acyl-carrier-protein] dehydratase: fabZ.
  Retinol <=> Retinal. Retinol + NAD+ <=> Retinal + NADH + H+ (R02124, EC 1.1.1.1). Catalysed by alcohol dehydrogenase, propanol-preferring: DAMO_2995.
  CoA <=> Acyl-carrier protein. CoA + Apo-[acyl-carrier protein] <=> Adenosine 3',5'-bisphosphate + Acyl-carrier protein (R01625, EC 2.7.8.7). Catalysed by holo-[acyl-carrier protein] synthase: acpS (DAMO_1557).
  Pantetheine 4'-phosphate <=> Dephospho-CoA. Dephospho-CoA + H2O <=> Pantetheine 4'-phosphate + AMP (R03036, EC 3.6.1.9). Catalysed by nucleoside triphosphate diphosphatase: DAMO_0447.
  Acetoacetyl-CoA <=> (S)-3-Hydroxybutanoyl-CoA. (S)-3-Hydroxybutanoyl-CoA + NADP+ <=> Acetoacetyl-CoA + NADPH + H+ (R01976, EC 1.1.1.157). Catalysed by 3-hydroxybutyryl-CoA dehydrogenase: hbdA.
  3-Oxopropanoate <=> beta-Alanine. beta-Alanine + 2-Oxoglutarate <=> 3-Oxopropanoate + L-Glutamate (R00908, EC 2.6.1.19). Catalysed by 4-aminobutyrate aminotransferase / (S)-3-amino-2-methylpropionate transaminase / 5-aminovalerate transaminase: DAMO_0466.
  Propanoyl-CoA <=> 2-Methylacetoacetyl-CoA. Propanoyl-CoA + Acetyl-CoA <=> CoA + 2-Methylacetoacetyl-CoA (R00927, EC 2.3.1.16). Catalysed by acetyl-CoA acyltransferase: pimB.
  L-Glutamate <=> L-Glutamine. L-Glutamine + H2O <=> L-Glutamate + Ammonia (R00256, EC 3.5.1.2, 6.3.5.5). Catalysed by carbamoyl-phosphate synthase large subunit: carB; carbamoyl-phosphate synthase small subunit: carA; phosphoribosylformylglycinamidine synthase subunit PurQ / glutaminase: purQ.
  2-Oxoglutarate <=> L-Glutamate. 2 L-Glutamate + NADP+ <=> L-Glutamine + 2-Oxoglutarate + NADPH + H+ (R00114, EC 1.4.1.13). Catalysed by glutamate synthase (NADPH) small chain: gltD, DAMO_2587.
  2-Oxoglutarate <=> L-Glutamate. L-Glutamate + NAD+ + H2O <=> 2-Oxoglutarate + Ammonia + NADH + H+ (R00243, EC 1.4.1.3). Catalysed by glutamate dehydrogenase (NAD(P)+): gdh.
  (4R)-4-Hydroxy-2-oxoglutarate <=> L-erythro-4-Hydroxyglutamate. L-erythro-4-Hydroxyglutamate + 2-Oxoglutarate <=> (4R)-4-Hydroxy-2-oxoglutarate + L-Glutamate (R05052, EC 2.6.1.1). Catalysed by aspartate aminotransferase: aatA.
  Glyoxylate <=> Glycolate. Glycolate + Acceptor <=> Glyoxylate + Reduced acceptor (R00476, EC 1.1.99.14). Catalysed by glycolate dehydrogenase FAD-linked subunit: glcD; glycolate dehydrogenase FAD-binding subunit: DAMO_3172; glycolate dehydrogenase iron-sulfur subunit: DAMO_3031.
  Glycine <=> L-2-Amino-3-oxobutanoic acid. Acetyl-CoA + Glycine <=> CoA + L-2-Amino-3-oxobutanoic acid (R00371, EC 2.3.1.29). Catalysed by glycine C-acetyltransferase: kbl (DAMO_1250).
  Ammonia <=> Hydroxylamine. Ammonia + NAD+ + H2O <=> Hydroxylamine + NADH + H+ (R00143, EC 1.7.99.1). Catalysed by nitrite reductase (NO-forming) / hydroxylamine reductase: nirS.
  Acetate <=> Acetyl adenylate. ATP + Acetate <=> Diphosphate + Acetyl adenylate (R00316, EC 6.2.1.1). Catalysed by acetyl-CoA synthetase: acsA.
  Acetyl adenylate <=> Acetyl-CoA. Acetyl adenylate + CoA <=> AMP + Acetyl-CoA (R00236, EC 6.2.1.1). Catalysed by acetyl-CoA synthetase: acsA.
  Acetaldehyde <=> Acetate. Acetaldehyde + NAD+ + H2O <=> Acetate + NADH + H+ (R00710, EC 1.2.1.3). Catalysed by aldehyde dehydrogenase (NAD+): ycbD.
  Acetaldehyde <=> Acetate. Acetaldehyde + NADP+ + H2O <=> Acetate + NADPH + H+ (R00711, EC 1.2.1.-). Catalysed by aldehyde dehydrogenase: aldB (DAMO_1526).
  Acetyl phosphate <=> Acetate. Acetyl phosphate + H2O <=> Acetate + Orthophosphate (R00317, EC 3.6.1.7). Catalysed by acylphosphatase: yccX (DAMO_2921).
  L-Cysteate <=> 3-Sulfopyruvate. L-Cysteate + 2-Oxoglutarate <=> 3-Sulfopyruvate + L-Glutamate (R02433, EC 2.6.1.1). Catalysed by aspartate aminotransferase: aatA.
  D-Alanine <=> D-Alanyl-D-alanine. ATP + 2 D-Alanine <=> ADP + Orthophosphate + D-Alanyl-D-alanine (R01150, EC 6.3.2.4). Catalysed by D-alanine-D-alanine ligase: DAMO_2301.
  Pyruvate <=> Mercaptopyruvate. Mercaptopyruvate + Thioredoxin <=> Hydrogen sulfide + Pyruvate + Thioredoxin disulfide (R03105, EC 2.8.1.2). Catalysed by thiosulfate/3-mercaptopyruvate sulfurtransferase: DAMO_1016.
  3-Sulfinylpyruvate <=> 3-Sulfino-L-alanine. 3-Sulfino-L-alanine + 2-Oxoglutarate <=> 3-Sulfinylpyruvate + L-Glutamate (R02619, EC 2.6.1.1). Catalysed by aspartate aminotransferase: aatA.
  L-Cysteine + [Enzyme]-cysteine <=> [Enzyme]-S-sulfanylcysteine. [Enzyme]-cysteine + L-Cysteine <=> [Enzyme]-S-sulfanylcysteine + L-Alanine (R07460, EC 2.8.1.7). Catalysed by cysteine desulfurase: nifS (DAMO_1607), nifS (DAMO_2957).
  Mercaptopyruvate <=> L-Cysteine. L-Cysteine + 2-Oxoglutarate <=> Mercaptopyruvate + Glutamate (R00896, EC 2.6.1.1). Catalysed by aspartate aminotransferase: aatA.
  Oxaloacetate <=> L-Aspartate. L-Aspartate + H2O + Oxygen <=> Oxaloacetate + Ammonia + Hydrogen peroxide (R00357, EC 1.4.3.16). Catalysed by L-aspartate oxidase: nadB.
  2-Oxoglutarate <=> Succinyl-CoA. 2-Oxoglutarate + CoA + NAD+ <=> Succinyl-CoA + CO2 + NADH + H+ (R08549, EC 1.2.1.105). Catalysed by dihydrolipoyl dehydrogenase: lpD.
  D-Glutamate <=> D-Glutamine. D-Glutamine + H2O <=> D-Glutamate + Ammonia (R01579, EC 3.5.1.2). Catalysed by phosphoribosylformylglycinamidine synthase subunit PurQ / glutaminase: purQ.
  trans,trans-Farnesyl diphosphate <=> Squalene. 2 trans,trans-Farnesyl diphosphate + NADPH + H+ <=> Squalene + 2 Diphosphate + NADP+ (R06223, EC 2.5.1.21). Catalysed by farnesyl-diphosphate farnesyltransferase: DAMO_2922.
  2-Methylpropanoyl-CoA <=> 2-Methylprop-2-enoyl-CoA. 2-Methylpropanoyl-CoA + Acceptor <=> 2-Methylprop-2-enoyl-CoA + Reduced acceptor (R02661, EC 1.3.8.1). Catalysed by butyryl-CoA dehydrogenase: ivd.
  (S)-Methylmalonate semialdehyde <=> Methylmalonate. (S)-Methylmalonate semialdehyde + NAD+ + H2O <=> Methylmalonate + NADH + H+ (R03869, EC 1.2.1.3). Catalysed by aldehyde dehydrogenase (NAD+): ycbD.
  (S)-Methylmalonate semialdehyde <=> L-3-Aminoisobutanoate. L-3-Aminoisobutanoate + 2-Oxoglutarate <=> (S)-Methylmalonate semialdehyde + L-Glutamate (R04188, EC 2.6.1.22). Catalysed by 4-aminobutyrate aminotransferase / (S)-3-amino-2-methylpropionate transaminase / 5-aminovalerate transaminase: DAMO_0466.
  Itaconate <=> Itaconyl-CoA. ATP + Itaconate + CoA <=> ADP + Orthophosphate + Itaconyl-CoA (R02404, EC 6.2.1.5). Catalysed by succinyl-CoA synthetase alpha subunit: sucD; succinyl-CoA synthetase beta subunit: sucC.
  D-Fructose 6-phosphate <=> D-Fructose 1,6-bisphosphate. Diphosphate + D-Fructose 6-phosphate <=> Orthophosphate + D-Fructose 1,6-bisphosphate (R00764, EC 2.7.1.90). Catalysed by ATP-dependent phosphofructokinase / diphosphate-dependent phosphofructokinase: DAMO_0695.
  GTP <=> GMP. GTP + H2O <=> GMP + Diphosphate (R00426, EC 3.6.1.9). Catalysed by nucleoside triphosphate diphosphatase: DAMO_0447.
  GTP <=> Guanosine 3'-diphosphate 5'-triphosphate. ATP + GTP <=> AMP + Guanosine 3'-diphosphate 5'-triphosphate (R00429, EC 2.7.6.5). Catalysed by GTP diphosphokinase / guanosine-3',5'-bis(diphosphate) 3'-diphosphatase: relA (DAMO_1392); GTP pyrophosphokinase: DAMO_2071.
  Guanosine 3'-diphosphate 5'-triphosphate <=> Guanosine 3',5'-bis(diphosphate). Guanosine 3'-diphosphate 5'-triphosphate + H2O <=> Guanosine 3',5'-bis(diphosphate) + Orthophosphate (R03409, EC 3.6.1.11, 3.6.1.40). Catalysed by exopolyphosphatase / guanosine-5'-triphosphate,3'-diphosphate pyrophosphatase: DAMO_2335.
  Guanosine 3',5'-bis(diphosphate) <=> GDP. Guanosine 3',5'-bis(diphosphate) + H2O <=> GDP + Diphosphate (R00336, EC 3.1.7.2). Catalysed by GTP diphosphokinase / guanosine-3',5'-bis(diphosphate) 3'-diphosphatase: relA.
  GTP <=> 3',5'-Cyclic GMP. GTP <=> 3',5'-Cyclic GMP + Diphosphate (R00434, EC 4.6.1.1). Catalysed by adenylate cyclase, class 2: DAMO_2935.
  Guanine <=> GMP. GMP + Diphosphate <=> Guanine + 5-Phospho-alpha-D-ribose 1-diphosphate (R01229, EC 2.4.2.8). Catalysed by hypoxanthine phosphoribosyltransferase: hpt (DAMO_1386), hprT (DAMO_2814).
  Xanthine <=> Xanthosine 5'-phosphate. Xanthosine 5'-phosphate + Diphosphate <=> Xanthine + 5-Phospho-alpha-D-ribose 1-diphosphate (R02142, EC 2.4.2.8). Catalysed by hypoxanthine phosphoribosyltransferase: hpt, hprT.
  Xanthosine 5'-phosphate <=> Xanthosine. Xanthosine 5'-phosphate + H2O <=> Xanthosine + Orthophosphate (R02719, EC 3.1.3.5). Catalysed by 5'/3'-nucleotidase: surE.
  dGTP <=> dGMP. dGTP + H2O <=> dGMP + Diphosphate (R01855, EC 3.6.1.-). Catalysed by XTP/dITP diphosphohydrolase: DAMO_1833.
  Deoxyguanosine <=> dGMP. dGMP + H2O <=> Deoxyguanosine + Orthophosphate (R01968, EC 3.1.3.5). Catalysed by 5'/3'-nucleotidase: surE.
  Tetrahydrofolate <=> 10-Formyltetrahydrofolate. 10-Formyltetrahydrofolate + H2O <=> Formate + Tetrahydrofolate (R00944, EC 3.5.1.10). Catalysed by formyltetrahydrofolate deformylase: DAMO_2586.
  Tetrahydrofolate <=> 10-Formyltetrahydrofolate. L-Methionyl-tRNA + 10-Formyltetrahydrofolate <=> Tetrahydrofolate + N-Formylmethionyl-tRNA (R03940, EC 2.1.2.9). Catalysed by methionyl-tRNA formyltransferase: fmt (DAMO_1897).
  Tetrahydrofolate <=> 5,10-Methenyltetrahydrofolate. 5'-Phosphoribosylglycinamide + 5,10-Methenyltetrahydrofolate + H2O <=> 5'-Phosphoribosyl-N-formylglycinamide + Tetrahydrofolate (R04326, EC 2.1.2.2). Catalysed by phosphoribosylglycinamide formyltransferase 1: purN.
  Methanethiol <=> Hydrogen sulfide. Methanethiol + Oxygen + H2O <=> Hydrogen sulfide + Formaldehyde + Hydrogen peroxide (R01851, EC 1.8.3.4). Catalysed by methanethiol oxidase: DAMO_0405.
  Thiosulfate <=> Sulfite. Thiosulfate + Cyanide ion <=> Sulfite + Thiocyanate (R01931, EC 2.8.1.1). Catalysed by thiosulfate/3-mercaptopyruvate sulfurtransferase: DAMO_1016.
  Adenylyl sulfate <=> P1,P4-Bis(5'-adenosyl)tetraphosphate. Adenylyl sulfate + ATP <=> Sulfate + P1,P4-Bis(5'-adenosyl)tetraphosphate (R01618, EC 2.7.7.53). Catalysed by ATP adenylyltransferase: DAMO_1374.
  Adenosine <=> Adenine. Adenosine + Orthophosphate <=> Adenine + alpha-D-Ribose 1-phosphate (R01561, EC 2.4.2.1). Catalysed by purine-nucleoside/S-methyl-5'-thioadenosine phosphorylase / adenosine deaminase: DAMO_3021.
  AMP <=> Adenine. AMP + Diphosphate <=> Adenine + 5-Phospho-alpha-D-ribose 1-diphosphate (R00190, EC 2.4.2.7). Catalysed by adenine phosphoribosyltransferase: apt (DAMO_1377).
  P1,P4-Bis(5'-adenosyl)tetraphosphate <=> ADP. ADP + ATP <=> Orthophosphate + P1,P4-Bis(5'-adenosyl)tetraphosphate (R00126, EC 2.7.7.53). Catalysed by ATP adenylyltransferase: DAMO_1374.
  P1,P4-Bis(5'-adenosyl)tetraphosphate <=> ATP. P1,P4-Bis(5'-adenosyl)tetraphosphate + H2O <=> ATP + AMP (R00184, EC 3.6.1.17). Catalysed by bis(5'-nucleosidyl)-tetraphosphatase: Nudt (DAMO_2802).
  ATP <=> AMP. ATP + H2O <=> AMP + Diphosphate (R00087, EC 3.6.1.9). Catalysed by nucleoside triphosphate diphosphatase: DAMO_0447.
  ATP <=> 3',5'-Cyclic AMP. ATP <=> 3',5'-Cyclic AMP + Diphosphate (R00089, EC 4.6.1.1). Catalysed by adenylate cyclase, class 2: DAMO_2935.
  3',5'-Cyclic AMP <=> AMP. 3',5'-Cyclic AMP + H2O <=> AMP (R00191, EC 3.1.4.53). Catalysed by 3',5'-cyclic-AMP phosphodiesterase: DAMO_1663.
  dADP <=> dAMP. ATP + dAMP <=> ADP + dADP (R01547, EC 2.7.4.3). Catalysed by adenylate kinase: adk.
  dAMP <=> Deoxyadenosine. dAMP + H2O <=> Deoxyadenosine + Orthophosphate (R02088, EC 3.1.3.5). Catalysed by 5'/3'-nucleotidase: surE.
  Cob(I)yrinate a,c diamide <=> Adenosyl cobyrinate a,c diamide. Cob(I)yrinate a,c diamide + ATP <=> Adenosyl cobyrinate a,c diamide + Triphosphate (R05220, EC 2.5.1.17). Catalysed by cob(I)alamin adenosyltransferase: DAMO_2863.
  1-(5'-Phosphoribosyl)-5-amino-4-imidazolecarboxamide <=> 5-Amino-4-imidazolecarboxyamide. 1-(5'-Phosphoribosyl)-5-amino-4-imidazolecarboxamide + Diphosphate <=> 5-Amino-4-imidazolecarboxyamide + 5-Phospho-alpha-D-ribose 1-diphosphate (R04378, EC 2.4.2.7). Catalysed by adenine phosphoribosyltransferase: apt.
  Hypoxanthine <=> Adenine. Adenine + H2O <=> Hypoxanthine + Ammonia (R01244, EC 3.5.4.2). Catalysed by adenine deaminase: add (DAMO_3027).
  IMP <=> Hypoxanthine. IMP + Diphosphate <=> Hypoxanthine + 5-Phospho-alpha-D-ribose 1-diphosphate (R01132, EC 2.4.2.8). Catalysed by hypoxanthine phosphoribosyltransferase: hpt, hprT.
  Dimethylallyl diphosphate <=> tRNA containing 6-isopentenyladenosine. Dimethylallyl diphosphate + tRNA adenine <=> Diphosphate + tRNA containing 6-isopentenyladenosine (R01122, EC 2.5.1.75). Catalysed by tRNA dimethylallyltransferase: miaA (DAMO_1366).
  2-Oxobutanoate <=> Propanoyl-CoA. 2 Oxidized ferredoxin + 2-Oxobutanoate + CoA <=> 2 Reduced ferredoxin + Propanoyl-CoA + CO2 + 2 H+ (R01199, EC 1.2.7.1). Catalysed by pyruvate ferredoxin oxidoreductase beta subunit: DAMO_0981.
  D-Fructose <=> D-Fructose 1-phosphate. ATP + D-Fructose <=> ADP + D-Fructose 1-phosphate (R00866, EC 2.7.1.3). Catalysed by ketohexokinase: KHK (DAMO_2523).
  D-Fructose 1-phosphate <=> Glycerone phosphate. D-Fructose 1-phosphate <=> Glycerone phosphate + D-Glyceraldehyde (R02568, EC 4.1.2.13). Catalysed by fructose-bisphosphate aldolase, class II: cbbA.
  beta-D-Glucose <=> beta-D-Glucose 6-phosphate. ATP + beta-D-Glucose <=> ADP + beta-D-Glucose 6-phosphate (R01600, EC 2.7.1.2). Catalysed by glucokinase: glk.
  CTP <=> CMP. CTP + H2O <=> CMP + Diphosphate (R00515, EC 3.6.1.9, 3.6.1.-). Catalysed by nucleoside triphosphate diphosphatase: DAMO_0447; nucleoside triphosphate pyrophosphatase: yhdE (DAMO_1083).
  CMP <=> Cytidine. CMP + H2O <=> Cytidine + Orthophosphate (R00511, EC 3.1.3.5). Catalysed by 5'/3'-nucleotidase: surE.
  Uracil <=> Cytosine. Cytosine + H2O <=> Uracil + Ammonia (R00974, EC 3.5.4.1). Catalysed by cytosine/creatinine deaminase: FCA (DAMO_3144).
  CDP <=> CMP. ATP + CMP <=> ADP + CDP (R00512, EC 2.7.4.25). Catalysed by CMP/dCMP kinase: cmk (DAMO_1368).
  dCTP <=> dUTP. dCTP + H2O <=> dUTP + Ammonia (R02325, EC 3.5.4.13). Catalysed by dCTP deaminase: dcd (DAMO_1182).
  dUDP <=> dUMP. ATP + dUMP <=> ADP + dUDP (R02098, EC 2.7.4.9). Catalysed by dTMP kinase: tmk.
  Glutaryl-CoA <=> Glutaconyl-1-CoA. Glutaryl-CoA + Acceptor <=> Glutaconyl-1-CoA + Reduced acceptor (R05579, EC 1.3.99.32). Catalysed by glutaryl-CoA dehydrogenase (non-decarboxylating): acdA (DAMO_3029).
  L-Serine <=> 5,10-Methylenetetrahydromethanopterin. L-Serine + 5,6,7,8-Tetrahydromethanopterin <=> 5,10-Methylenetetrahydromethanopterin + Glycine + H2O (R09099, EC 2.1.2.1). Catalysed by glycine hydroxymethyltransferase: glyA.
  Chitobiose <=> N-Acetyl-D-glucosamine. Chitobiose + H2O <=> 2 N-Acetyl-D-glucosamine (R00022, EC 3.2.1.52). Catalysed by beta-N-acetylhexosaminidase: DAMO_1466.
  Uroporphyrinogen I <=> Coproporphyrinogen I. Uroporphyrinogen I <=> Coproporphyrinogen I + 4 CO2 (R04972, EC 4.1.1.37). Catalysed by uroporphyrinogen decarboxylase: DAMO_3033.
  Heme <=> Heme O. Heme + H2O + trans,trans-Farnesyl diphosphate <=> Heme O + Diphosphate (R07411, EC 2.5.1.141). Catalysed by heme o synthase: ctaB (DAMO_1659).
  Heme O <=> Heme A. Heme O + H2O + 2 Acceptor <=> Heme A + 2 Reduced acceptor (R07412, EC 1.17.99.9). Catalysed by heme a synthase: DAMO_1660.
  Hydroxyproline <=> L-1-Pyrroline-3-hydroxy-5-carboxylate. Hydroxyproline + NAD+ <=> L-1-Pyrroline-3-hydroxy-5-carboxylate + NADH + H+ (R03291, EC 1.5.1.2). Catalysed by pyrroline-5-carboxylate reductase: proC.
  Hydroxyproline <=> L-1-Pyrroline-3-hydroxy-5-carboxylate. Hydroxyproline + NADP+ <=> L-1-Pyrroline-3-hydroxy-5-carboxylate + NADPH + H+ (R03293, EC 1.5.1.2). Catalysed by pyrroline-5-carboxylate reductase: proC.
  alpha-D-Ribose 1-phosphate <=> D-Ribose 5-phosphate (R01057, EC 5.4.2.2). Catalysed by phosphoglucomutase: DAMO_1547.
  UMP <=> UTP. UTP + H2O <=> UMP + Diphosphate (R00662, EC 3.6.1.9, 3.6.1.-). Catalysed by nucleoside triphosphate diphosphatase: DAMO_0447; nucleoside triphosphate pyrophosphatase: yhdE.
  UMP <=> Uridine. UMP + H2O <=> Uridine + Orthophosphate (R00963, EC 3.1.3.5). Catalysed by 5'/3'-nucleotidase: surE.
  UMP <=> Uracil. UMP + Diphosphate <=> Uracil + 5-Phospho-alpha-D-ribose 1-diphosphate (R00966, EC 2.4.2.9). Catalysed by pyrimidine operon attenuation protein / uracil phosphoribosyltransferase: pyrR (DAMO_2137).
  Thiamin diphosphate <=> Thiamin triphosphate. Thiamin diphosphate + ADP <=> Thiamin triphosphate + AMP (R11319, EC 2.7.4.3). Catalysed by adenylate kinase: adk.
  Inositol 1-phosphate <=> myo-Inositol. Inositol 1-phosphate + H2O <=> myo-Inositol + Orthophosphate (R01185, EC 3.1.3.25). Catalysed by myo-inositol-1(or 4)-monophosphatase: suhB.
  2-Polyprenyl-6-methoxy-1,4-benzoquinone <=> 2-Polyprenyl-3-methyl-6-methoxy-1,4-benzoquinone. 2-Polyprenyl-6-methoxy-1,4-benzoquinone + S-Adenosyl-L-methionine <=> 2-Polyprenyl-3-methyl-6-methoxy-1,4-benzoquinone + S-Adenosyl-L-homocysteine (R08774). Catalysed by demethylmenaquinone methyltransferase / 2-methoxy-6-polyprenyl-1,4-benzoquinol methylase: ubiE.
  L-Aspartate 4-semialdehyde <=> L-Homocysteine. Hydrogen sulfide + L-Aspartate 4-semialdehyde + 2 Reduced ferredoxin + 2 H+ <=> L-Homocysteine + H2O + 2 Oxidized ferredoxin (R12505, EC 2.8.1.16). Catalysed by L-aspartate semialdehyde sulfurtransferase ferredoxin: DAMO_1037, DAMO_1038.
  meso-2,6-Diaminoheptanedioate <=> UDP-N-acetylmuramoyl-L-alanyl-gamma-D-glutamyl-meso-2,6-diaminopimelate. ATP + UDP-N-acetylmuramoyl-L-alanyl-D-glutamate + meso-2,6-Diaminoheptanedioate <=> ADP + Orthophosphate + UDP-N-acetylmuramoyl-L-alanyl-gamma-D-glutamyl-meso-2,6-diaminopimelate (R02788, EC 6.3.2.13). Catalysed by UDP-N-acetylmuramoyl-L-alanyl-D-glutamate--2,6-diaminopimelate ligase: murE (DAMO_2304).
  UDP-N-acetylmuramoyl-L-alanyl-gamma-D-glutamyl-meso-2,6-diaminopimelate <=> UDP-N-acetylmuramoyl-L-alanyl-D-glutamyl-6-carboxy-L-lysyl-D-alanyl-D-alanine. ATP + UDP-N-acetylmuramoyl-L-alanyl-gamma-D-glutamyl-meso-2,6-diaminopimelate + D-Alanyl-D-alanine <=> ADP + Orthophosphate + UDP-N-acetylmuramoyl-L-alanyl-D-glutamyl-6-carboxy-L-lysyl-D-alanyl-D-alanine (R04617, EC 6.3.2.10). Catalysed by UDP-N-acetylmuramoyl-tripeptide--D-alanyl-D-alanine ligase: DAMO_2302.
  UDP-N-acetylmuramoyl-L-alanyl-D-glutamyl-6-carboxy-L-lysyl-D-alanyl-D-alanine <=> Undecaprenyl-diphospho-N-acetylmuramoyl-L-alanyl-D-glutamyl-meso-2,6-diaminopimeloyl-D-alanyl-D-alanine. UDP-N-acetylmuramoyl-L-alanyl-D-glutamyl-6-carboxy-L-lysyl-D-alanyl-D-alanine + di-trans,poly-cis-Undecaprenyl phosphate <=> UMP + Undecaprenyl-diphospho-N-acetylmuramoyl-L-alanyl-D-glutamyl-meso-2,6-diaminopimeloyl-D-alanyl-D-alanine (R05630, EC 2.7.8.13). Catalysed by phospho-N-acetylmuramoyl-pentapeptide-transferase: mraY (DAMO_2300).
  Undecaprenyl-diphospho-N-acetylmuramoyl-L-alanyl-D-glutamyl-meso-2,6-diaminopimeloyl-D-alanyl-D-alanine <=> Undecaprenyl-diphospho-N-acetylmuramoyl-(N-acetylglucosamine)-L-alanyl-D-glutamyl-meso-2,6-diaminopimeloyl-D-alanyl-D-alanine. Undecaprenyl-diphospho-N-acetylmuramoyl-L-alanyl-D-glutamyl-meso-2,6-diaminopimeloyl-D-alanyl-D-alanine + UDP-N-acetyl-alpha-D-glucosamine <=> Undecaprenyl-diphospho-N-acetylmuramoyl-(N-acetylglucosamine)-L-alanyl-D-glutamyl-meso-2,6-diaminopimeloyl-D-alanyl-D-alanine + UDP (R05032, EC 2.4.1.227). Catalysed by UDP-N-acetylglucosamine--N-acetylmuramyl-(pentapeptide) pyrophosphoryl-undecaprenol N-acetylglucosamine transferase: murG (DAMO_2297).
  UDP-glucose <=> D-Glucose 1-phosphate. UDP-glucose + H2O <=> UMP + D-Glucose 1-phosphate (R00287, EC 3.6.1.9). Catalysed by nucleoside triphosphate diphosphatase: DAMO_0447.
  alpha,alpha'-Trehalose 6-phosphate <=> alpha,alpha-Trehalose. alpha,alpha'-Trehalose 6-phosphate + H2O <=> alpha,alpha-Trehalose + Orthophosphate (R02778, EC 3.1.3.12). Catalysed by trehalose 6-phosphate phosphatase: DAMO_1531.
  D-Glucuronolactone <=> D-Glucarate. D-Glucuronolactone + NAD+ + 2 H2O <=> D-Glucarate + NADH + H+ (R02957, EC 1.2.1.3). Catalysed by aldehyde dehydrogenase (NAD+): ycbD.
  Cobamide coenzyme <=> Adenosyl cobinamide phosphate. Cobamide coenzyme + H2O <=> Adenosyl cobinamide phosphate + alpha-Ribazole (R12857). Catalysed by adenosylcobalamin phosphodiesterase: DAMO_2089.
  Indole-3-acetaldehyde <=> Indole-3-acetate. Indole-3-acetaldehyde + NAD+ + H2O <=> Indole-3-acetate + NADH + H+ (R02678, EC 1.2.1.3). Catalysed by aldehyde dehydrogenase (NAD+): ycbD.
  Nicotinate D-ribonucleotide <=> Nicotinate. Nicotinate D-ribonucleotide + Diphosphate + ADP + Orthophosphate <=> Nicotinate + 5-Phospho-alpha-D-ribose 1-diphosphate + ATP + H2O + H+ (R01724, EC 6.3.4.21). Catalysed by nicotinate phosphoribosyltransferase: DAMO_1019.
  Nicotinate <=> Nicotinamide. Nicotinamide + H2O <=> Nicotinate + Ammonia (R01268, EC 3.5.1.19). Catalysed by nicotinamidase/pyrazinamidase: pncA (DAMO_1018).
  Nicotinate D-ribonucleotide <=> Deamino-NAD+. Deamino-NAD+ + H2O <=> AMP + Nicotinate D-ribonucleotide (R03004, EC 3.6.1.9). Catalysed by nucleoside triphosphate diphosphatase: DAMO_0447.
  Nicotinate D-ribonucleotide <=> Nicotinate D-ribonucleoside. Nicotinate D-ribonucleotide + H2O <=> Nicotinate D-ribonucleoside + Orthophosphate (R03346, EC 3.1.3.5). Catalysed by 5'/3'-nucleotidase: surE.
  NAD+ <=> NADP+. ATP + NAD+ <=> ADP + NADP+ (R00104, EC 2.7.1.23). Catalysed by NAD+ kinase: DAMO_0325.
  NAD+ <=> NADP+. NADPH + NAD+ + H+ <=> NADP+ + NADH + H+ (R13176, EC 7.1.1.1). Catalysed by proton-translocating NAD(P)+ transhydrogenase subunit alpha: pntA (DAMO_0093), pntA (DAMO_0094); proton-translocating NAD(P)+ transhydrogenase subunit beta: pntB (DAMO_0095).
